AGORA2 Escherichia coli 174750: Methionine and cysteine metabolism
Organism: Escherichia coli 174750
29 reactions and 38 genes.

reaction | equation | compartment | EC | gene rule | PMID
HSST: homoserine O-succinyltransferase | L-homoserine + Succinyl-CoA => CoA + O-Succinyl-L-homoserine | cytosol | 2.3.1.46 | 1125634.3.4802.peg | -
SHSL1r: O-succinylhomoserine lyase reversible | L-cysteine + O-Succinyl-L-homoserine <=> L-cystathionine + H+ + Succinate | cytosol | 4.2.99.9 | EC174750_RS02440 or WP_001295694.1 | -
CYSTL: cystathionine b-lyase | L-cystathionine + H2O => L-homocysteine + Ammonium + Pyruvate | cytosol | 4.4.1.8 | 1125634.3.3748_18.peg | -
AHC: Adenosylhomocysteinase | S-Adenosyl-L-homocysteine + H2O <=> Adenosine + L-homocysteine | cytosol | 3.3.1.1 | WP_001351729.1 or WP_000891621.1 | -
CYSTS: Cystathionine Beta-Synthase | L-homocysteine + L-serine => L-cystathionine + H2O | cytosol | 4.2.1.22 | 1125634.3.3060_5.peg or 1125634.3.3068_7.peg | -
METS: Methionine Synthase | 5-Methyltetrahydrofolate + L-homocysteine => H+ + L-methionine + 5,6,7,8-Tetrahydrofolate | cytosol | 2.1.1.13 | 1125634.3.4811.peg | -
METAT: Methionine Adenosyltransferase | ATP + H2O + L-methionine => S-Adenosyl-L-methionine + phosphate + Diphosphate | cytosol | 2.5.1.6 | EC174750_RS07625 | -
5MTHCYST: Methyltransferase | 5 Methyltetrahydropteroyltri L glutamate + S-Adenosyl-L-homocysteine + H+ <=> S-Adenosyl-L-methionine + Tetrahydropteroyltri L glutamate | cytosol | 2.1.1.- | EC174750_RS02955 or WP_004019269.1 | -
AMETCMT: S-adenosyl-L-methionine:(S)-coclaurine-N-methyltransferase | S-Adenosyl-L-methionine + (S)-Coclaurine <=> S-Adenosyl-L-homocysteine + H+ + (S)-N-Methylcoclaurine | cytosol | - | EC174750_RS14890 or WP_000545752.1 | -
AHCYSNS_r: S-adenosylhomocysteine nucleosidase reversible | S-Adenosyl-L-homocysteine + H2O <=> Adenine + S-Ribosyl-L-homocysteine | cytosol | 3.2.2.9 | EC174750_RS21095 and EC174750_RS21095 | -
RHCCE: S-ribosylhomocysteine cleavage enzyme | S-Ribosyl-L-homocysteine => 4,5-dihydroxy-2,3-pentanedione + L-homocysteine | cytosol | 4.4.1.21 | WP_001130211.1 or EC174750_RS08835 | -
MTHPTGHM: 5 methyltetrahydropteroyltriglutamate homocysteine S methyltransferase | 5 Methyltetrahydropteroyltri L glutamate + L-homocysteine => L-methionine + Tetrahydropteroyltri L glutamate | cytosol | 2.1.1.14 | 1125634.3.4619_18.peg | -
METGL: methionine g lyase | H2O + L-methionine => 2-Oxobutanoate + Methanethiol + Ammonium | cytosol | 4.4.1.11 | EC174750_RS13075 | -
SHSL4r: O-succinylhomoserine lyase (elimination), reversible | H2O + O-Succinyl-L-homoserine <=> 2-Oxobutanoate + H+ + Ammonium + Succinate | cytosol | 4.2.99.9 | EC174750_RS02440 or WP_001295694.1 | -
METML: L-methionine methanethiol-lyase | L-methionine <=> 2-Aminobut-2-enoate + Methanethiol | cytosol | - | EC174750_RS13075 | -
METSOXR1r: L-methionine-S-oxide reductase, reversible | L-Methionine Sulfoxide + Reduced thioredoxin <=> H2O + L-methionine + Oxidized thioredoxin | cytosol | 1.8.4.13, 1.8.4.14 | EC174750_RS01035 | -
CYSS3r: cysteine synthase (Thiosulfate) | O-Acetyl-L-serine + Reduced thioredoxin + thiosulfate(2-) <=> Acetate + L-cysteine + H+ + Sulfite + Oxidized thioredoxin | cytosol | 2.5.1.47 | EC174750_RS10180 | -
CYSDS: Cysteine Desulfhydrase | L-cysteine + H2O => Hydrogen sulfide + Ammonium + Pyruvate | cytosol | 4.4.1.1 | EC174750_RS07035 | -
CYSS: cysteine synthase | O-Acetyl-L-serine + Hydrogen sulfide => Acetate + L-cysteine + H+ | cytosol | 2.5.1.47 | 1125634.3.3060_5.peg or 1125634.3.3068_7.peg | -
METB1: O-Acetyl-L-homoserine succinate-lyase (adding cysteine) | O-Acetyl-L-homoserine + L-cysteine => Acetate + L-cystathionine + H+ | cytosol | 2.5.1.48 | 1125634.3.4733.peg | -
SLBSL: 3-sulfolactate bisulfite-lyase | 3-Sulfolactate <=> H+ + Pyruvate + Sulfite | cytosol | - | EC174750_RS14385 or WP_001237796.1 | -
HMR_6515: 3-Mercaptopyruvate:Cyanide Sulfurtransferase | 3-mercaptopyruvate + Sulfite => Pyruvate + thiosulfate(2-) | cytosol | 2.8.1.2 | WP_004015154.1 or EC174750_RS18500 | -
AMTH3A3CPT: S-adenosyl-L-methionine:S-adenosyl-L-methionine 3-amino-3-carboxypropyltransferase | 3 S-Adenosyl-L-methionine <=> 3 5-Methylthioadenosine + 4 H+ + Nicotianamine | cytosol | - | EC174750_RS10180 | -
MCLOR: 3-Mercaptolactate:NAD+ Oxidoreductase | 3-Mercaptolactate + NAD+ <=> H+ + 3-mercaptopyruvate + NADH | cytosol | 1.1.1.27 | EC174750_RS04025 | -
MCPST: 3-Mercaptopyruvate Sulfurtransferase | hydrogen cyanide + 3-mercaptopyruvate => H+ + Pyruvate + thiocyanate | cytosol | 2.8.1.2 | WP_004015154.1 or EC174750_RS18500 | -
RE3009C | Phosphoadenosine phosphosulfate + Reduced thioredoxin => 2 H+ + adenosine 3,5-bismonophosphate(4-) + Sulfite + Oxidized thioredoxin | cytosol | - | (EC174750_RS08480 and unknown gene) or (WP_000213028.1 or WP_000526503.1) | -
SERATi: Serine acetyltransferase (EC 2.3.1.30) | Acetyl-CoA + L-serine => O-Acetyl-L-serine + CoA | cytosol | 2.3.1.30 | 1125634.3.4398_1.peg or 1125634.3.842_4.peg | -
UNK3: 2-keto-4-methylthiobutyrate transamination | 2-keto-4-methylthiobutyrate + L-glutamate => 2-Oxoglutarate + L-methionine | cytosol | 2.6.1.5, 2.6.1.57 | EC174750_RS19205 | -
r0060: L-Serine Ammonia-Lyase Ec:4.3.1.17 | L-serine => Ammonium + Pyruvate | cytosol | 4.3.1.17 | WP_000624298.1 or ((EC174750_RS08300 or EC174750_RS23770 or EC174750_RS13580) and (EC174750_RS13580 or EC174750_RS08300 or EC174750_RS23770)) | -

Genes: EC174750_RS02955, WP_004019269.1, WP_001351729.1, WP_000891621.1, EC174750_RS21095, EC174750_RS14890, WP_000545752.1, EC174750_RS10180, EC174750_RS07035, 1125634.3.3060_5.peg, 1125634.3.3068_7.peg, 1125634.3.3748_18.peg, WP_004015154.1, EC174750_RS18500, 1125634.3.4802.peg, EC174750_RS04025, EC174750_RS07625, 1125634.3.4733.peg, EC174750_RS13075, 1125634.3.4811.peg, EC174750_RS01035, 1125634.3.4619_18.peg, EC174750_RS08480, WP_000213028.1, WP_000526503.1, WP_001130211.1, EC174750_RS08835, 1125634.3.4398_1.peg, 1125634.3.842_4.peg, EC174750_RS02440, WP_001295694.1, EC174750_RS14385, WP_001237796.1, EC174750_RS19205, WP_000624298.1, EC174750_RS08300, EC174750_RS23770, EC174750_RS13580